# Cardiolipin Biosynthesis CL(i-12:0/i-22:0/i-17:0/a-25:0) (SMP0054496, PW055404)

Organism: Homo sapiens
Category: Disease

## Reactions
1. NADH + Dihydroxyacetone phosphate + Hydrogen Ion => NAD + Glycerol 3-phosphate; enzyme: Glycerol-3-phosphate dehydrogenase [NAD(+)], cytoplasmic (GPD1)
2. Isododecanoyl-CoA + Glycerol 3-phosphate => Coenzyme A + LPA(i-12:0/0:0); enzyme: Glycerol-3-phosphate acyltransferase 1, mitochondrial (GPAM)
3. LPA(i-12:0/0:0) + Isodocosanoyl-CoA => Coenzyme A + PA(i-12:0/i-22:0); enzyme: 1-acyl-sn-glycerol-3-phosphate acyltransferase epsilon (AGPAT5)
4. PA(i-12:0/i-22:0) + Cytidine triphosphate => CDP-DG(i-12:0/i-22:0) + Pyrophosphate; enzyme: Phosphatidate cytidylyltransferase 2 (CDS2); EC 2.7.7.41
5. CDP-DG(i-12:0/i-22:0) + Glycerol 3-phosphate => Cytidine monophosphate + PGP(i-12:0/i-22:0); enzyme: CDP-diacylglycerol--glycerol-3-phosphate 3-phosphatidyltransferase, mitochondrial (PGS1); EC 2.7.8.5
6. Water + PGP(i-12:0/i-22:0) => PG(i-12:0/i-22:0) + Phosphate; enzyme: Phosphatidylglycerophosphatase and protein-tyrosine phosphatase 1 (PTPMT1)
7. PG(i-12:0/i-22:0) + CDP-DG(i-17:0/a-25:0) => Cytidine monophosphate + CL(i-12:0/i-22:0/i-17:0/a-25:0); enzyme: Cardiolipin synthase (CRLS1)

## Linked pathways
Glycolysis via Dihydroxyacetone phosphate

## Proteins
Phosphatidate cytidylyltransferase 2 (CDS2, O95674); Cardiolipin synthase (CRLS1, Q9UJA2); CDP-diacylglycerol--glycerol-3-phosphate 3-phosphatidyltransferase, mitochondrial (PGS1, Q32NB8); Glycerol-3-phosphate acyltransferase 1, mitochondrial (GPAM, Q9HCL2); Glycerol-3-phosphate dehydrogenase [NAD(+)], cytoplasmic (GPD1, P21695); Phosphatidylglycerophosphatase and protein-tyrosine phosphatase 1 (PTPMT1, Q8WUK0); 1-acyl-sn-glycerol-3-phosphate acyltransferase epsilon (AGPAT5, Q9NUQ2)

## Metabolites
CDP-DG(i-12:0/i-22:0); CDP-DG(i-17:0/a-25:0); CL(i-12:0/i-22:0/i-17:0/a-25:0); Coenzyme A; Cytidine monophosphate; Cytidine triphosphate; Dihydroxyacetone phosphate; Glycerol 3-phosphate; Hydrogen Ion; Isodocosanoyl-CoA; Isododecanoyl-CoA; LPA(i-12:0/0:0); NAD; NADH; PA(i-12:0/i-22:0); PG(i-12:0/i-22:0); PGP(i-12:0/i-22:0); Phosphate; Pyrophosphate; Water

## Description
Cardiolipin (CL) is an important component of the inner mitochondrial membrane where it constitutes about 20% of the total lipid composition. It is essential for the optimal function of numerous enzymes that are involved in mitochondrial energy metabolism. (Wikipedia) Cardiolipin biosynthesis occurs mainly in the mitochondria, but there also exists an alternative synthesis route for CDP-diacylglycerol that takes place in the endoplasmic reticulum. This second route may supplement this pathway. All membrane-localized enzymes are coloured dark green in the image. First, dihydroxyacetone phosphate (or glycerone phosphate) from glycolysis is used by the cytosolic enzyme glycerol-3-phosphate dehydrogenase [NAD(+)] to synthesize sn-glycerol 3-phosphate. Second, the mitochondrial outer membrane enzyme glycerol-3-phosphate acyltransferase esterifies an acyl-group to the sn-1 position of sn-glycerol 3-phosphate to form 1-acyl-sn-glycerol 3-phosphate (lysophosphatidic acid or LPA). Third, the enzyme 1-acyl-sn-glycerol-3-phosphate acyltransferase converts LPA into phosphatidic acid (PA or 1,2-diacyl-sn-glycerol 3-phosphate) by esterifying an acyl-group to the sn-2 position of the glycerol backbone. PA is then transferred to the inner mitochondrial membrane to continue cardiolipin synthesis. Fourth, magnesium-dependent phosphatidate cytidylyltransferase catalyzes the conversion of PA into CDP-diacylglycerol. Fifth, CDP-diacylglycerol--glycerol-3-phosphate 3-phosphatidyltransferase synthesizes phosphatidylglycerophosphate (PGP). Sixth, phosphatidylglycerophosphatase and protein-tyrosine phosphatase dephosphorylates PGP to form phosphatidylglycerol (PG). Last, cardiolipin synthase catalyzes the synthesis of cardiolipin by transferring a phosphatidyl group from a second CDP-diacylglycerol to PG. It requires a divalent metal cation cofactor. Newly synthesized cardiolipins undergo remodeling, a process carried out by the enzyme tafazzin. A mutated tafazzin gene disrupts this post-synthetic remodeling and causes Barth syndrome (BTHS), an X-linked human disease (PMID: 16973164). BTHS patients seem to lack acyl specificity and consequently, many potential cardiolipin species can exist (PMID: 16226238).

## References
PMID 16678169, PMID 21173190, PMID 22409430, PMID 18238778, PMID 16460752, PMID 24549054, PMID 7772607, PMID 14702039, PMID 17974005